Pathway: Ethylbenzene degradation - Azotobacter vinelandii CA6
KEGG pathway avd00642
Organism: Azotobacter vinelandii CA6 (Prokaryotes > Bacteria > other Gammaproteobacteria > Azotobacter)
Projected from a reference pathway through KEGG orthologs, so not all of it need apply to this organism.
Class: Metabolism > Xenobiotics biodegradation and metabolism

[Reactions]
Benzoylacetyl-CoA => Acetyl-CoA + Benzoyl-CoA. Benzoylacetyl-CoA + CoA <=> Benzoyl-CoA + Acetyl-CoA (R05506, EC 2.3.1.16). Catalysed by acetyl-CoA acyltransferase: fadA (AvCA6_14450).
Ethylbenzene => cis-1,2-Dihydro-3-ethylcatechol. Ethylbenzene + Oxygen + NADH + H+ <=> cis-1,2-Dihydro-3-ethylcatechol + NAD+ (R05440, EC 1.14.12.-). Catalysed by ethylbenzene dioxygenase subunit alpha: AvCA6_42190; ethylbenzene dioxygenase subunit beta: AvCA6_42180; ethylbenzene dioxygenase ferredoxin component: AvCA6_42200.
2-Hydroxy-6-oxo-octa-2,4-dienoate => 2-Hydroxy-2,4-pentadienoate + Propanoate. 2-Hydroxy-6-oxo-octa-2,4-dienoate + H2O <=> 2-Hydroxy-2,4-pentadienoate + Propanoate (R05366, EC 3.7.1.-). Catalysed by 2-hydroxy-6-oxo-octa-2,4-dienoate hydrolase: AvCA6_42230.
